One subsystem of AGORA 1.03 Halococcus morrhuae DSM1307, a genome-scale metabolic model of Halococcus morrhuae DSM1307: 9 reactions and 7 genes.

- D-ribulose 5-phosphate(2-) → 3,4-dihydroxy-2-butanone 4-phosphate + Formate + H+ in the cytosol. 3,4-Dihydroxy-2-butanone-4-phosphate synthase (EC 4.1.99.12), encoded by g.224181.CDS.821 and unknown gene.
- 4-(1-D-Ribitylamino)-5-aminouracil + 3,4-dihydroxy-2-butanone 4-phosphate → 6,7-Dimethyl-8-(1-D-ribityl)lumazine + 2 H2O + phosphate in the cytosol. riboflavin synthase (EC 2.5.1.78, 2.5.1.9), encoded by g.224181.CDS.2288.
- 2 6,7-Dimethyl-8-(1-D-ribityl)lumazine → 4-(1-D-Ribitylamino)-5-aminouracil + Riboflavin in the cytosol. riboflavin synthase (EC 2.5.1.9), encoded by g.224181.CDS.2635.
- H+ + NADH + Riboflavin → NAD+ + Reduced riboflavin in the cytosol. flavin reductase (NAD) (EC 1.5.1.36, 1.5.1.41), encoded by g.224181.CDS.3009.
- ATP + Riboflavin → ADP + FMN + H+ in the cytosol. Riboflavin Kinase (EC 2.7.1.26), encoded by unknown gene.
- ATP + FMN + H+ → FAD + Diphosphate in the cytosol. FMN Adenylyltransferase (EC 2.7.7.2), encoded by unknown gene.
- 2,5-Diamino-6-hydroxy-4-(5-phosphoribosylamino)-pyrimidine + H2O + H+ → 5-Amino-6-(5-phosphoribosylamino)uracil + Ammonium in the cytosol. diaminohydroxyphosphoribosylaminopyrimidine deaminase, encoded by g.224181.CDS.2370 and unknown gene.
- 5-Amino-6-(5-phosphoribosylamino)uracil + H+ + NADPH → 5-Amino-6-(5-phosphoribitylamino)uracil + NADP+ in the cytosol. 5-amino-6-(5-phosphoribosylamino)uracil reductase (EC 1.1.1.193), encoded by g.224181.CDS.2370 or g.224181.CDS.2370.
- 4 Fe2+ + 4 H+ + O2 → 4 Fe3+ + 2 H2O in the cytosol. Ferroxidase (EC 1.16.3.1), encoded by g.224181.CDS.394 or g.224181.CDS.1372.

Subsystem: Vitamin B2 metabolism